Thiamine metabolism in Arabidopsis thaliana
Subsystem of athaliana_plastidial_thylakoid_052324 (samseaver/omic_amn_mm), a genome-scale metabolic model of Arabidopsis thaliana. It holds 6 reactions and 3 genes.
The model file names no subsystems; reactions are grouped by the subsystem or pathway that their identifiers have in BiGG, VMH, KEGG or MetaCyc, so a group may be only a fragment of its pathway.

1. ATP:4-amino-5-hydroxymethyl-2-methylpyrimidine 5-phosphotransferase, EC 2.7.1.49
   Toxopyrimidine + ATP ⇌ 4-Amino-5-phosphomethyl-2-methylpyrimidine + ADP + H+  (d0)
   Genes: TH1 [AT1G22940]

2. ATP:4-amino-2-methyl-5-phosphomethylpyrimidine phosphotransferase, EC 2.7.4.7
   ATP + 4-Amino-5-phosphomethyl-2-methylpyrimidine ⇌ ADP + 4-Amino-2-methyl-5-diphosphomethylpyrimidine  (d0)
   Genes: TH1 [AT1G22940] and TH1 [AT1G22940]

3. 2-Methyl-4-amino-5-hydroxymethylpyrimidine-diphosphate:4-methyl-5-, EC 2.5.1.3
   4-Methyl-5--2-phosphoethyl-thiazole + 4-Amino-2-methyl-5-diphosphomethylpyrimidine + H+ ⇌ PPi + Thiamine phosphate  (d0)
   Genes: TH1 [AT1G22940]

4. thiamin phosphatase, extracellular, EC 3.1.3.-, 3.1.3.100, 3.1.3.2
   Thiamine phosphate + H2O → Thiamin + Phosphate + H+  (d0)

5. 1-Deoxy-D-xylulose-5-phosphate pyruvate-lyase (carboxylating), EC 2.2.1.7
   Pyruvate + H+ + Glyceraldehyde3-phosphate → 1-deoxy-D-xylulose5-phosphate + CO2  (d0)
   Genes: CLA1 [AT4G15560]

6. 5-amino-1-(5-phospho-D-ribosyl)imidazole formate-lyase (decarboxylating, 4-amino-2-methyl-5-phosphomethylpyrimidine-forming), EC 4.1.99.17
   S-Adenosyl-L-methionine + AIR → CO + 5'-Deoxyadenosine + Formate + L-Methionine + H+ + 4-Amino-5-phosphomethyl-2-methylpyrimidine  (d0)
   Genes: THIC [AT2G29630]

Genes: TH1, CLA1, THIC